AGORA2 Lactococcus garvieae 8831: Phenylalanine metabolism
Organism: Lactococcus garvieae 8831
12 reactions and 14 genes.
Reactions are grouped by the subsystem they have in other AGORA2 strains.

1. 3-deoxy-D-arabino-heptulosonate 7-phosphate synthetase (DDPA), EC 4.1.2.15
   D-Erythrose 4-phosphate + H2O + Phosphoenolpyruvate => 2-Dehydro-3-deoxy-D-arabino-heptonate 7-phosphate + phosphate  (cytoplasm)
   Genes: unknown gene and LG8831_RS0106730 and unknown gene

2. 3-dehydroquinate synthase (DHQS), EC 4.2.3.4
   2-Dehydro-3-deoxy-D-arabino-heptonate 7-phosphate => 3-Dehydroquinate + phosphate  (cytoplasm)
   Genes: WP_019293107.1 or LG8831_RS0101555

3. 3-dehydroquinate dehydratase, irreversible (DHQTi), EC 4.2.1.10
   3-Dehydroquinate => 3-Dehydroshikimate + H2O  (cytoplasm)
   Genes: LG8831_RS0106330

4. shikimate dehydrogenase (SHK3Dr), EC 1.1.1.25
   3-Dehydroshikimate + H+ + NADPH <=> NADP+ + Shikimate  (cytoplasm)
   Genes: LG8831_RS0101560 or WP_019293108.1

5. shikimate kinase (SHKK), EC 2.7.1.71
   ATP + Shikimate => ADP + H+ + Shikimate 5-phosphate  (cytoplasm)
   Genes: 913847.4.265_1.peg

6. 3-phosphoshikimate 1-carboxyvinyltransferase (PSCVT), EC 2.5.1.19
   Phosphoenolpyruvate + Shikimate 5-phosphate <=> 5-O-(1-Carboxyvinyl)-3-phosphoshikimate + phosphate  (cytoplasm)
   Genes: 913847.4.266.peg

7. chorismate synthase (CHORS), EC 4.2.3.5
   5-O-(1-Carboxyvinyl)-3-phosphoshikimate => chorismate + phosphate  (cytoplasm)
   Genes: 913847.4.274_9.peg

8. chorismate mutase (CHORM), EC 5.4.99.5
   chorismate => Prephenate  (cytoplasm)
   Genes: 913847.4.549_10.peg

9. L-arogenate:2-oxoglutarate aminotransferase (LARGNAT), EC 2.6.1.57
   L-Arogenate + Oxaloacetate <=> L-aspartate + Prephenate  (cytoplasm)
   Genes: 913847.4.184_21.peg or 913847.4.1915_21.peg or 913847.4.1930_18.peg

10. phenylacrylic acid decarboxylase (PADCL)
   trans-4-coumarate + H+ <=> 4-Vinylphenol + CO2  (cytoplasm)
   Genes: WP_019294126.1

11. Phenylalanine Transaminase (PHETA1), EC 2.6.1.1, 2.6.1.42, 2.6.1.5, 2.6.1.57, 2.6.1.58, 2.6.1.9
   2-Oxoglutarate + L-phenylalanine <=> L-glutamate + keto-phenylpyruvate  (cytoplasm)
   Genes: 913847.4.184_21.peg or 913847.4.1915_21.peg or 913847.4.1930_18.peg

12. Phenylpyruvate decarboxylase (PHPDC)
   H+ + keto-phenylpyruvate => CO2 + phenylacetaldehyde  (cytoplasm)
   Genes: WP_019294126.1

Genes: 913847.4.549_10.peg, 913847.4.274_9.peg, LG8831_RS0106730, WP_019293107.1, LG8831_RS0101555, LG8831_RS0106330, 913847.4.184_21.peg, 913847.4.1915_21.peg, 913847.4.1930_18.peg, WP_019294126.1, 913847.4.266.peg, LG8831_RS0101560, WP_019293108.1, 913847.4.265_1.peg